Organism: Mus musculus
Category: Metabolic
Propagated by homology from PW042499

Description
A triglyceride (TG, triacylglycerol, TAG, or triacylglyceride) is an ester derived from glycerol and three fatty acids. Triglycerides are the main constituents of body fat in humans and other animals, as well as vegetable fat. They are also present in the blood to enable the bidirectional transference of adipose fat and blood glucose from the liver, and are a major component of human skin oils. (Wikipedia) De novo biosynthesis of triglycerides is also known as the phosphatidic acid pathway, and it is mainly associated with the liver and adipose tissue. All membrane-localized enzymes are coloured dark green in the image. First, dihydroxyacetone phosphate (or glycerone phosphate) from glycolysis is used by the cytosolic enzyme glycerol-3-phosphate dehydrogenase [NAD(+)] to synthesize sn-glycerol 3-phosphate. Second, the mitochondrial outer membrane enzyme glycerol-3-phosphate acyltransferase esterifies an acyl-group to the sn-1 position of sn-glycerol 3-phosphate to form 1-acyl-sn-glycerol 3-phosphate (lysophosphatidic acid or LPA). The next three steps are localized to the endoplasmic reticulum membrane. The enzyme 1-acyl-sn-glycerol-3-phosphate acyltransferase converts LPA into phosphatidic acid (1,2-diacyl-sn-glycerol 3-phosphate) by esterifying an acyl-group to the sn-2 position of the glycerol backbone. Next, magnesium-dependent phosphatidate phosphatase catalyzes the conversion of phosphatidic acid into diacylglycerol. Last, the enzyme diacylglycerol O-acyltransferase synthesizes triacylglycerol from diacylglycerol and a fatty acyl-CoA.

Reactions among these elements
1. Dihydroxyacetone phosphate + NADH => Glycerol 3-phosphate + NAD; catalyst: Glycerol-3-phosphate dehydrogenase [NAD(+)], cytoplasmic (Gpd1)
2. Isodocosanoyl-CoA + Glycerol 3-phosphate => Coenzyme A + LysoPA(i-22:0/0:0); catalyst: Glycerol-3-phosphate acyltransferase (Gpam)
3. LysoPA(i-22:0/0:0) + Decanoyl-CoA => Coenzyme A + PA(i-22:0/10:0); catalyst: 1-Acyl-sn-glycerol-3-phosphate acyltransferase
4. PA(i-22:0/10:0) + Water => DG(i-22:0/10:0/0:0) + Phosphate; catalyst: Phosphatidate phosphatase
5. DG(i-22:0/10:0/0:0) + Anteisoheneicosanoyl-CoA => TG(i-22:0/10:0/a-21:0) + Coenzyme A; catalyst: Diacylglycerol O-acyltransferase

Proteins
Glycerol-3-phosphate dehydrogenase [NAD(+)], cytoplasmic (Gpd1, P13707)

Metabolites
Anteisoheneicosanoyl-CoA; Coenzyme A; Decanoyl-CoA; DG(i-22:0/10:0/0:0); Dihydroxyacetone phosphate; Glycerol 3-phosphate; Hydrogen Ion; Isodocosanoyl-CoA; LysoPA(i-22:0/0:0); NAD; NADH; PA(i-22:0/10:0); Phosphate; TG(i-22:0/10:0/a-21:0); Water

Pathway: De Novo Triacylglycerol Biosynthesis TG(i-22:0/10:0/a-21:0) (PW150432)